Pathway: Carotenoid biosynthesis - Sulfitobacter sp. S190
KEGG pathway susq00906
Organism: Sulfitobacter sp. S190 (Prokaryotes > Bacteria > Alphaproteobacteria > Sulfitobacter)
Derived from the reference map by orthology, which does not show that the pathway is active here.
Only part of this genome's gene assignments is listed here.
Class: Metabolism > Metabolism of terpenoids and polyketides

Lycopene biosynthesis, geranylgeranyl-PP => lycopene (module M00097, complete in this genome)
1. Geranylgeranyl diphosphate => Prephytoene diphosphate. 2 Geranylgeranyl diphosphate <=> Diphosphate + Prephytoene diphosphate (R02065, EC 2.5.1.32). Catalysed by 15-cis-phytoene synthase: K3756_17685.
2. Prephytoene diphosphate => 15-cis-Phytoene. Prephytoene diphosphate <=> Diphosphate + 15-cis-Phytoene (R04218, EC 2.5.1.32). Catalysed by 15-cis-phytoene synthase: K3756_17685.
3. 15-cis-Phytoene => 15,9'-dicis-Phytofluene. Reaction R09653.
4. 15,9'-dicis-Phytofluene => 9,15,9'-tricis-zeta-Carotene. Reaction R09654.
5. 9,15,9'-tricis-zeta-Carotene => 9,9'-dicis-zeta-Carotene. Reaction R09655.
6. 9,9'-dicis-zeta-Carotene => 7,9,9'-tricis-Neurosporene. Reaction R09656.
7. 7,9,9'-tricis-Neurosporene => 7,9,7',9'-tetracis-Lycopene. Reaction R09658.
8. 7,9,7',9'-tetracis-Lycopene => Lycopene. Reaction R07512.
9. From the product of step 2: 15-cis-Phytoene => all-trans-Phytofluene. 15-cis-Phytoene + Acceptor <=> all-trans-Phytofluene + Reduced acceptor (R09692, EC 1.3.99.28, 1.3.99.29, 1.3.99.31). Catalysed by phytoene desaturase: K3756_17690.
10. all-trans-Phytofluene => all-trans-zeta-Carotene. all-trans-Phytofluene + Acceptor <=> all-trans-zeta-Carotene + Reduced acceptor (R04787, EC 1.3.99.28, 1.3.99.29, 1.3.99.31). Catalysed by phytoene desaturase: K3756_17690.
11. all-trans-zeta-Carotene => all-trans-Neurosporene. all-trans-zeta-Carotene + Reduced acceptor + Oxygen <=> all-trans-Neurosporene + 2 H2O + Acceptor (R04798, EC 1.3.99.26, 1.3.99.28, 1.3.99.31). Catalysed by phytoene desaturase: K3756_17690.
12. all-trans-Neurosporene => Lycopene. all-trans-Neurosporene + Reduced acceptor + Oxygen <=> Lycopene + Acceptor + 2 H2O (R04800, EC 1.3.99.26, 1.3.99.31). Catalysed by phytoene desaturase: K3756_17690.

Spirilloxanthin biosynthesis, bacteria, lycopene => spirilloxanthin (module M01039, complete in this genome)
1. Lycopene => 1-Hydroxy-1,2-dihydrolycopene. Lycopene + H2O <=> 1-Hydroxy-1,2-dihydrolycopene (R07519, EC 4.2.1.131). Catalysed by carotenoid 1,2-hydratase: K3756_17675.
2. 1-Hydroxy-1,2-dihydrolycopene => 3,4-Dehydrorhodopin. 1-Hydroxy-1,2-dihydrolycopene + Acceptor <=> 3,4-Dehydrorhodopin + Reduced acceptor (R07520, EC 1.3.99.27). Catalysed by 1-hydroxycarotenoid 3,4-desaturase: K3756_17670.
3. 3,4-Dehydrorhodopin => Anhydrorhodovibrin. 3,4-Dehydrorhodopin + S-Adenosyl-L-methionine <=> Anhydrorhodovibrin + S-Adenosyl-L-homocysteine (R07521, EC 2.1.1.210). Catalysed by demethylspheroidene O-methyltransferase: K3756_17660.
4. Anhydrorhodovibrin => Rhodovibrin. Anhydrorhodovibrin + H2O <=> Rhodovibrin (R07522, EC 4.2.1.131). Catalysed by carotenoid 1,2-hydratase: K3756_17675.
5. Rhodovibrin <=> Hydroxyspirilloxanthin (R07523, EC 1.3.99.27). Catalysed by 1-hydroxycarotenoid 3,4-desaturase: K3756_17670.
6. Hydroxyspirilloxanthin => Spirilloxanthin. Hydroxyspirilloxanthin + S-Adenosyl-L-methionine <=> Spirilloxanthin + S-Adenosyl-L-homocysteine (R07524, EC 2.1.1.210). Catalysed by demethylspheroidene O-methyltransferase: K3756_17660.

Further reactions
* gamma-Carotene => 1'-Hydroxy-gamma-carotene. gamma-Carotene + H2O <=> 1'-Hydroxy-gamma-carotene (R07516, EC 4.2.1.131). Catalysed by carotenoid 1,2-hydratase: K3756_17675.
* 1'-Hydroxy-1',2'-dihydro-beta,psi-caroten-4'-one => Thiothece-474. 1'-Hydroxy-1',2'-dihydro-beta,psi-caroten-4'-one + S-Adenosyl-L-methionine <=> Thiothece-474 + S-Adenosyl-L-homocysteine (R12753, EC 2.1.1.210). Catalysed by demethylspheroidene O-methyltransferase: K3756_17660.
* Prephytoene diphosphate => 15-cis-Phytoene. Prephytoene diphosphate <=> all-trans-Phytoene + Diphosphate (R07270, EC 2.5.1.32). Catalysed by 15-cis-phytoene synthase: K3756_17685.
* all-trans-Neurosporene => Chloroxanthin. all-trans-Neurosporene + H2O <=> Chloroxanthin (R07532, EC 4.2.1.131). Catalysed by carotenoid 1,2-hydratase: K3756_17675.
* Chloroxanthin => 3,4-Dihydrospheroidene. Chloroxanthin + S-Adenosyl-L-methionine <=> 3,4-Dihydrospheroidene + S-Adenosyl-L-homocysteine (R07533, EC 2.1.1.210). Catalysed by demethylspheroidene O-methyltransferase: K3756_17660.
* Chloroxanthin <=> Demethylspheroidene (R07534, EC 1.3.99.27). Catalysed by 1-hydroxycarotenoid 3,4-desaturase: K3756_17670.
* Demethylspheroidene => Spheroidene. Demethylspheroidene + S-Adenosyl-L-methionine <=> Spheroidene + S-Adenosyl-L-homocysteine (R07535, EC 2.1.1.210). Catalysed by demethylspheroidene O-methyltransferase: K3756_17660.
* Spheroidene => Hydroxyspheroidene. Spheroidene + H2O <=> Hydroxyspheroidene (R07536, EC 4.2.1.131). Catalysed by carotenoid 1,2-hydratase: K3756_17675.
* Hydroxyspheroidene => Hydroxyspheroidenone. Hydroxyspheroidene + 2 Oxygen + 4 Reduced ferredoxin + 4 H+ <=> Hydroxyspheroidenone + 3 H2O + 4 Oxidized ferredoxin (R07538, EC 1.14.15.9). Catalysed by spheroidene monooxygenase: K3756_17695.
* Spheroidene => Spheroidenone. Spheroidene + 2 Oxygen + 4 Reduced ferredoxin + 4 H+ <=> Spheroidenone + 3 H2O + 4 Oxidized ferredoxin (R07537, EC 1.14.15.9). Catalysed by spheroidene monooxygenase: K3756_17695.
* Spheroidenone => Hydroxyspheroidenone. Spheroidenone + H2O <=> Hydroxyspheroidenone (R07539, EC 4.2.1.131). Catalysed by carotenoid 1,2-hydratase: K3756_17675.
* 1-Hydroxy-1,2-dihydrolycopene => 3,4-Dihydroanhydrorhodovibrin. 1-Hydroxy-1,2-dihydrolycopene + S-Adenosyl-L-methionine <=> 3,4-Dihydroanhydrorhodovibrin + S-Adenosyl-L-homocysteine (R07527, EC 2.1.1.210). Catalysed by demethylspheroidene O-methyltransferase: K3756_17660.
* 3,4-Dihydroanhydrorhodovibrin => 3',4'-Dihydrorhodovibrin. 3,4-Dihydroanhydrorhodovibrin + H2O <=> 3',4'-Dihydrorhodovibrin (R07528, EC 4.2.1.131). Catalysed by carotenoid 1,2-hydratase: K3756_17675.
* 3',4'-Dihydrorhodovibrin => 3,4,3',4'-Tetrahydrospirilloxanthin. 3',4'-Dihydrorhodovibrin + S-Adenosyl-L-methionine <=> 3,4,3',4'-Tetrahydrospirilloxanthin + S-Adenosyl-L-homocysteine (R07529, EC 2.1.1.210). Catalysed by demethylspheroidene O-methyltransferase: K3756_17660.
* Spirilloxanthin => 2-Ketospirilloxanthin. Spirilloxanthin + 2 Oxygen + 4 Reduced ferredoxin + 4 H+ <=> 2-Ketospirilloxanthin + 3 H2O + 4 Oxidized ferredoxin (R07525, EC 1.14.15.9). Catalysed by spheroidene monooxygenase: K3756_17695.
* 2-Ketospirilloxanthin => 2,2'-Diketospirilloxanthin. 2-Ketospirilloxanthin + 2 Oxygen + 4 Reduced ferredoxin + 4 H+ <=> 2,2'-Diketospirilloxanthin + 3 H2O + 4 Oxidized ferredoxin (R07526, EC 1.14.15.9). Catalysed by spheroidene monooxygenase: K3756_17695.
* Chlorobactene => Hydroxychlorobactene. Chlorobactene + H2O <=> Hydroxychlorobactene (R07543, EC 4.2.1.131). Catalysed by carotenoid 1,2-hydratase: K3756_17675.
* 1'-Hydroxy-gamma-carotene <=> 1'-Hydroxytorulene (R07517, EC 1.14.99.-). Catalysed by 1-hydroxycarotenoid 3,4-desaturase: K3756_17670.

Modules complete in this genome
* Lycopene biosynthesis, geranylgeranyl-PP => lycopene (M00097)
* Spirilloxanthin biosynthesis, bacteria, lycopene => spirilloxanthin (M01039)
